A KEGG organism pathway
Organism: Roseomonas marmotae (Prokaryotes > Bacteria > Alphaproteobacteria > Roseomonas)
The steps and any description are KEGG's general ones. This genome's genes are matched to them by orthology.
Only part of this genome's gene assignments is listed here.

[Reaction sequence 1]
1) Acetyl-[acyl-carrier protein] + Malonyl-[acyl-carrier protein] => Acetoacetyl-[acp]. Acetyl-[acyl-carrier protein] + Malonyl-[acyl-carrier protein] <=> Acetoacetyl-[acp] + CO2 + Acyl-carrier protein (R04355, EC 2.3.1.179). Catalysed by 3-oxoacyl-[acyl-carrier-protein] synthase II: fabF (IAI58_06875).
2) Acetoacetyl-[acp] => (3R)-3-Hydroxybutanoyl-[acyl-carrier protein]. (3R)-3-Hydroxybutanoyl-[acyl-carrier protein] + NADP+ <=> Acetoacetyl-[acp] + NADPH + H+ (R04533, EC 1.1.1.100). Catalysed by 3-oxoacyl-[acyl-carrier protein] reductase: IAI58_03765, IAI58_04025, fabG (IAI58_06865), IAI58_08375, IAI58_09395, IAI58_18475, IAI58_19940, IAI58_20295, IAI58_22180.
3) (3R)-3-Hydroxybutanoyl-[acyl-carrier protein] => But-2-enoyl-[acyl-carrier protein]. (3R)-3-Hydroxybutanoyl-[acyl-carrier protein] <=> But-2-enoyl-[acyl-carrier protein] + H2O (R04428, EC 4.2.1.59). Catalysed by 3-hydroxyacyl-[acyl-carrier-protein] dehydratase: fabZ (IAI58_09895).
4) But-2-enoyl-[acyl-carrier protein] => Butyryl-[acp]. Butyryl-[acp] + NAD+ <=> But-2-enoyl-[acyl-carrier protein] + NADH + H+ (R04429, EC 1.3.1.9). Catalysed by enoyl-[acyl-carrier protein] reductase I: fabI (IAI58_15395); enoyl-[acyl-carrier protein] reductase II: IAI58_09635. Alternatively: Butyryl-[acp] + NADP+ <=> But-2-enoyl-[acyl-carrier protein] + NADPH + H+ (R04430, EC 1.3.1.10). Catalysed by enoyl-[acyl-carrier protein] reductase I: fabI.
5) Butyryl-[acp] + Malonyl-[acyl-carrier protein] => 3-Oxohexanoyl-[acp]. Butyryl-[acp] + Malonyl-[acyl-carrier protein] <=> 3-Oxohexanoyl-[acp] + CO2 + Acyl-carrier protein (R04952, EC 2.3.1.179). Catalysed by 3-oxoacyl-[acyl-carrier-protein] synthase II: fabF.
6) 3-Oxohexanoyl-[acp] => (3R)-3-Hydroxyhexanoyl-[acyl-carrier protein]. (3R)-3-Hydroxyhexanoyl-[acyl-carrier protein] + NADP+ <=> 3-Oxohexanoyl-[acp] + NADPH + H+ (R04953, EC 1.1.1.100). Catalysed by 3-oxoacyl-[acyl-carrier protein] reductase: IAI58_03765, IAI58_04025, fabG, IAI58_08375, IAI58_09395, IAI58_18475, IAI58_19940, IAI58_20295, IAI58_22180.
7) (3R)-3-Hydroxyhexanoyl-[acyl-carrier protein] => trans-Hex-2-enoyl-[acp]. (3R)-3-Hydroxyhexanoyl-[acyl-carrier protein] <=> trans-Hex-2-enoyl-[acp] + H2O (R04954, EC 4.2.1.59). Catalysed by 3-hydroxyacyl-[acyl-carrier-protein] dehydratase: fabZ.
8) trans-Hex-2-enoyl-[acp] => Hexanoyl-[acp]. Hexanoyl-[acp] + NAD+ <=> trans-Hex-2-enoyl-[acp] + NADH + H+ (R04955, EC 1.3.1.9). Catalysed by enoyl-[acyl-carrier protein] reductase I: fabI; enoyl-[acyl-carrier protein] reductase II: IAI58_09635. Alternatively: Hexanoyl-[acp] + NADP+ <=> trans-Hex-2-enoyl-[acp] + NADPH + H+ (R04956, EC 1.3.1.10). Catalysed by enoyl-[acyl-carrier protein] reductase I: fabI.
9) Hexanoyl-[acp] + Malonyl-[acyl-carrier protein] => 3-Oxooctanoyl-[acp]. Hexanoyl-[acp] + Malonyl-[acyl-carrier protein] <=> 3-Oxooctanoyl-[acp] + CO2 + Acyl-carrier protein (R04957, EC 2.3.1.179). Catalysed by 3-oxoacyl-[acyl-carrier-protein] synthase II: fabF.
10) 3-Oxooctanoyl-[acp] => (3R)-3-Hydroxyoctanoyl-[acyl-carrier protein]. (3R)-3-Hydroxyoctanoyl-[acyl-carrier protein] + NADP+ <=> 3-Oxooctanoyl-[acp] + NADPH + H+ (R04536, EC 1.1.1.100). Catalysed by 3-oxoacyl-[acyl-carrier protein] reductase: IAI58_03765, IAI58_04025, fabG, IAI58_08375, IAI58_09395, IAI58_18475, IAI58_19940, IAI58_20295, IAI58_22180.
11) (3R)-3-Hydroxyoctanoyl-[acyl-carrier protein] => trans-Oct-2-enoyl-[acp]. (3R)-3-Hydroxyoctanoyl-[acyl-carrier protein] <=> trans-Oct-2-enoyl-[acp] + H2O (R04537, EC 4.2.1.59). Catalysed by 3-hydroxyacyl-[acyl-carrier-protein] dehydratase: fabZ.
12) trans-Oct-2-enoyl-[acp] => Octanoyl-[acp]. Octanoyl-[acp] + NAD+ <=> trans-Oct-2-enoyl-[acp] + NADH + H+ (R04958, EC 1.3.1.9). Catalysed by enoyl-[acyl-carrier protein] reductase I: fabI; enoyl-[acyl-carrier protein] reductase II: IAI58_09635. Alternatively: Octanoyl-[acp] + NADP+ <=> trans-Oct-2-enoyl-[acp] + NADPH + H+ (R04959, EC 1.3.1.10). Catalysed by enoyl-[acyl-carrier protein] reductase I: fabI.
13) Octanoyl-[acp] + Malonyl-[acyl-carrier protein] => 3-Oxodecanoyl-[acp]. Octanoyl-[acp] + Malonyl-[acyl-carrier protein] <=> 3-Oxodecanoyl-[acp] + CO2 + Acyl-carrier protein (R04960, EC 2.3.1.179). Catalysed by 3-oxoacyl-[acyl-carrier-protein] synthase II: fabF.
14) 3-Oxodecanoyl-[acp] => (3R)-3-Hydroxydecanoyl-[acyl-carrier protein]. (3R)-3-Hydroxydecanoyl-[acyl-carrier protein] + NADP+ <=> 3-Oxodecanoyl-[acp] + NADPH (R04534, EC 1.1.1.100). Catalysed by 3-oxoacyl-[acyl-carrier protein] reductase: IAI58_03765, IAI58_04025, fabG, IAI58_08375, IAI58_09395, IAI58_18475, IAI58_19940, IAI58_20295, IAI58_22180.
15) (3R)-3-Hydroxydecanoyl-[acyl-carrier protein] => trans-Dec-2-enoyl-[acp]. (3R)-3-Hydroxydecanoyl-[acyl-carrier protein] <=> trans-Dec-2-enoyl-[acp] + H2O (R04535, EC 4.2.1.59). Catalysed by 3-hydroxyacyl-[acyl-carrier-protein] dehydratase: fabZ.
16) trans-Dec-2-enoyl-[acp] => Decanoyl-[acp]. Decanoyl-[acp] + NAD+ <=> trans-Dec-2-enoyl-[acp] + NADH + H+ (R04961, EC 1.3.1.9). Catalysed by enoyl-[acyl-carrier protein] reductase I: fabI; enoyl-[acyl-carrier protein] reductase II: IAI58_09635. Alternatively: Decanoyl-[acp] + NADP+ <=> trans-Dec-2-enoyl-[acp] + NADPH + H+ (R04962, EC 1.3.1.10). Catalysed by enoyl-[acyl-carrier protein] reductase I: fabI.
17) Decanoyl-[acp] + Malonyl-[acyl-carrier protein] => 3-Oxododecanoyl-[acp]. Decanoyl-[acp] + Malonyl-[acyl-carrier protein] <=> 3-Oxododecanoyl-[acp] + CO2 + Acyl-carrier protein (R04963, EC 2.3.1.179). Catalysed by 3-oxoacyl-[acyl-carrier-protein] synthase II: fabF.
18) 3-Oxododecanoyl-[acp] => (3R)-3-Hydroxydodecanoyl-[acyl-carrier protein]. (3R)-3-Hydroxydodecanoyl-[acyl-carrier protein] + NADP+ <=> 3-Oxododecanoyl-[acp] + NADPH + H+ (R04964, EC 1.1.1.100). Catalysed by 3-oxoacyl-[acyl-carrier protein] reductase: IAI58_03765, IAI58_04025, fabG, IAI58_08375, IAI58_09395, IAI58_18475, IAI58_19940, IAI58_20295, IAI58_22180.
19) (3R)-3-Hydroxydodecanoyl-[acyl-carrier protein] => trans-Dodec-2-enoyl-[acp]. (3R)-3-Hydroxydodecanoyl-[acyl-carrier protein] <=> trans-Dodec-2-enoyl-[acp] + H2O (R04965, EC 4.2.1.59). Catalysed by 3-hydroxyacyl-[acyl-carrier-protein] dehydratase: fabZ.
20) trans-Dodec-2-enoyl-[acp] => Dodecanoyl-[acyl-carrier protein]. Dodecanoyl-[acyl-carrier protein] + NAD+ <=> trans-Dodec-2-enoyl-[acp] + NADH + H+ (R04724, EC 1.3.1.9). Catalysed by enoyl-[acyl-carrier protein] reductase I: fabI; enoyl-[acyl-carrier protein] reductase II: IAI58_09635. Alternatively: Dodecanoyl-[acyl-carrier protein] + NADP+ <=> trans-Dodec-2-enoyl-[acp] + NADPH + H+ (R04725, EC 1.3.1.10). Catalysed by enoyl-[acyl-carrier protein] reductase I: fabI.
21) Dodecanoyl-[acyl-carrier protein] + Malonyl-[acyl-carrier protein] => 3-Oxotetradecanoyl-[acp]. Dodecanoyl-[acyl-carrier protein] + Malonyl-[acyl-carrier protein] <=> 3-Oxotetradecanoyl-[acp] + CO2 + Acyl-carrier protein (R04726, EC 2.3.1.179). Catalysed by 3-oxoacyl-[acyl-carrier-protein] synthase II: fabF.
22) 3-Oxotetradecanoyl-[acp] => (3R)-3-Hydroxytetradecanoyl-[acyl-carrier protein]. (3R)-3-Hydroxytetradecanoyl-[acyl-carrier protein] + NADP+ <=> 3-Oxotetradecanoyl-[acp] + NADPH + H+ (R04566, EC 1.1.1.100). Catalysed by 3-oxoacyl-[acyl-carrier protein] reductase: IAI58_03765, IAI58_04025, fabG, IAI58_08375, IAI58_09395, IAI58_18475, IAI58_19940, IAI58_20295, IAI58_22180.
23) (3R)-3-Hydroxytetradecanoyl-[acyl-carrier protein] => trans-Tetradec-2-enoyl-[acp]. (3R)-3-Hydroxytetradecanoyl-[acyl-carrier protein] <=> trans-Tetradec-2-enoyl-[acp] + H2O (R04568, EC 4.2.1.59). Catalysed by 3-hydroxyacyl-[acyl-carrier-protein] dehydratase: fabZ.
24) trans-Tetradec-2-enoyl-[acp] => Tetradecanoyl-[acp]. Tetradecanoyl-[acp] + NAD+ <=> trans-Tetradec-2-enoyl-[acp] + NADH + H+ (R04966, EC 1.3.1.9). Catalysed by enoyl-[acyl-carrier protein] reductase I: fabI; enoyl-[acyl-carrier protein] reductase II: IAI58_09635. Alternatively: Tetradecanoyl-[acp] + NADP+ <=> trans-Tetradec-2-enoyl-[acp] + NADPH + H+ (R04967, EC 1.3.1.10). Catalysed by enoyl-[acyl-carrier protein] reductase I: fabI.
25) Tetradecanoyl-[acp] + Malonyl-[acyl-carrier protein] => 3-Oxohexadecanoyl-[acp]. Tetradecanoyl-[acp] + Malonyl-[acyl-carrier protein] <=> 3-Oxohexadecanoyl-[acp] + CO2 + Acyl-carrier protein (R04968, EC 2.3.1.179). Catalysed by 3-oxoacyl-[acyl-carrier-protein] synthase II: fabF.
26) 3-Oxohexadecanoyl-[acp] => (3R)-3-Hydroxypalmitoyl-[acyl-carrier protein]. (3R)-3-Hydroxypalmitoyl-[acyl-carrier protein] + NADP+ <=> 3-Oxohexadecanoyl-[acp] + NADPH + H+ (R04543, EC 1.1.1.100). Catalysed by 3-oxoacyl-[acyl-carrier protein] reductase: IAI58_03765, IAI58_04025, fabG, IAI58_08375, IAI58_09395, IAI58_18475, IAI58_19940, IAI58_20295, IAI58_22180.
27) (3R)-3-Hydroxypalmitoyl-[acyl-carrier protein] => trans-Hexadec-2-enoyl-[acp]. (3R)-3-Hydroxypalmitoyl-[acyl-carrier protein] <=> trans-Hexadec-2-enoyl-[acp] + H2O (R04544, EC 4.2.1.59). Catalysed by 3-hydroxyacyl-[acyl-carrier-protein] dehydratase: fabZ.
28) trans-Hexadec-2-enoyl-[acp] => Hexadecanoyl-[acp]. Hexadecanoyl-[acp] + NAD+ <=> trans-Hexadec-2-enoyl-[acp] + NADH + H+ (R04969, EC 1.3.1.9). Catalysed by enoyl-[acyl-carrier protein] reductase I: fabI; enoyl-[acyl-carrier protein] reductase II: IAI58_09635. Alternatively: Hexadecanoyl-[acp] + NADP+ <=> trans-Hexadec-2-enoyl-[acp] + NADPH + H+ (R04970, EC 1.3.1.10). Catalysed by enoyl-[acyl-carrier protein] reductase I: fabI.

[Reaction sequence 2 (genes listed for only part of it)]
1) Acetyl-CoA => Malonyl-CoA. ATP + Acetyl-CoA + HCO3- <=> ADP + Orthophosphate + Malonyl-CoA (R00742, EC 6.4.1.2). Catalysed by acetyl-CoA carboxylase, biotin carboxylase subunit: accC (IAI58_15245); acetyl-CoA carboxylase carboxyl transferase subunit alpha: IAI58_07360; acetyl-CoA carboxylase carboxyl transferase subunit beta: IAI58_04455; acetyl-CoA carboxylase biotin carboxyl carrier protein: accB (IAI58_15250).
2) Malonyl-CoA => Malonyl-[acyl-carrier protein]. Malonyl-CoA + Acyl-carrier protein <=> CoA + Malonyl-[acyl-carrier protein] (R01626, EC 2.3.1.39). Catalysed by [acyl-carrier-protein] S-malonyltransferase: fabD (IAI58_06860).
3) From the substrate of step 1: Acetyl-CoA => Acetyl-[acyl-carrier protein]. Reaction R01624.
4) Acetyl-[acyl-carrier protein] + Malonyl-[acyl-carrier protein] => Acetoacetyl-[acp]. Reaction R04355 (fabF), as in step 1 of reaction sequence 1.
* Alternative to steps 3-4: Acetyl-CoA + Malonyl-[acyl-carrier protein] => Acetoacetyl-[acp]. Acetyl-CoA + Malonyl-[acyl-carrier protein] <=> Acetoacetyl-[acp] + CoA + CO2 (R10707, EC 2.3.1.180). Catalysed by 3-oxoacyl-[acyl-carrier-protein] synthase III: IAI58_10565.

[Reaction sequence 3 (genes listed for only part of it)]
1) Palmitoyl-CoA => trans-Hexadec-2-enoyl-CoA. Palmitoyl-CoA + FAD <=> trans-Hexadec-2-enoyl-CoA + FADH2 (R01279, EC 1.3.8.7). Catalysed by acyl-CoA dehydrogenase: IAI58_04055.
2) trans-Hexadec-2-enoyl-CoA <=> (S)-3-Hydroxyhexadecanoyl-CoA. (S)-3-Hydroxyhexadecanoyl-CoA <=> trans-Hexadec-2-enoyl-CoA + H2O (R04738, EC 4.2.1.17). Catalysed by enoyl-CoA hydratase: IAI58_16880.
3) (S)-3-Hydroxyhexadecanoyl-CoA <=> 3-Oxopalmitoyl-CoA. (S)-3-Hydroxyhexadecanoyl-CoA + NAD+ <=> 3-Oxopalmitoyl-CoA + NADH + H+ (R04737, EC 1.1.1.35). Catalysed by 3-hydroxyacyl-CoA dehydrogenase: IAI58_14715.
4) 3-Oxopalmitoyl-CoA <=> Tetradecanoyl-CoA + Acetyl-CoA. Reaction R03991.
5) Tetradecanoyl-CoA => trans-Tetradec-2-enoyl-CoA. Tetradecanoyl-CoA + FAD <=> trans-Tetradec-2-enoyl-CoA + FADH2 (R03990, EC 1.3.8.7). Catalysed by acyl-CoA dehydrogenase: IAI58_04055.
6) trans-Tetradec-2-enoyl-CoA <=> (S)-3-Hydroxytetradecanoyl-CoA. (S)-3-Hydroxytetradecanoyl-CoA <=> trans-Tetradec-2-enoyl-CoA + H2O (R04740, EC 4.2.1.17). Catalysed by enoyl-CoA hydratase: IAI58_16880.
7) (S)-3-Hydroxytetradecanoyl-CoA <=> 3-Oxotetradecanoyl-CoA. (S)-3-Hydroxytetradecanoyl-CoA + NAD+ <=> 3-Oxotetradecanoyl-CoA + NADH (R04739, EC 1.1.1.35). Catalysed by 3-hydroxyacyl-CoA dehydrogenase: IAI58_14715.
8) 3-Oxotetradecanoyl-CoA <=> Lauroyl-CoA + Acetyl-CoA. Reaction R03858.
9) Lauroyl-CoA => 2-trans-Dodecenoyl-CoA. Lauroyl-CoA + FAD <=> 2-trans-Dodecenoyl-CoA + FADH2 (R03857, EC 1.3.8.7). Catalysed by acyl-CoA dehydrogenase: IAI58_04055.
10) 2-trans-Dodecenoyl-CoA <=> (S)-3-Hydroxydodecanoyl-CoA. (S)-3-Hydroxydodecanoyl-CoA <=> 2-trans-Dodecenoyl-CoA + H2O (R04170, EC 4.2.1.17). Catalysed by enoyl-CoA hydratase: IAI58_16880.
11) (S)-3-Hydroxydodecanoyl-CoA <=> 3-Oxododecanoyl-CoA. (S)-3-Hydroxydodecanoyl-CoA + NAD+ <=> 3-Oxododecanoyl-CoA + NADH + H+ (R04741, EC 1.1.1.35). Catalysed by 3-hydroxyacyl-CoA dehydrogenase: IAI58_14715.
12) 3-Oxododecanoyl-CoA <=> Decanoyl-CoA + Acetyl-CoA. Reaction R04742.
13) Decanoyl-CoA => trans-Dec-2-enoyl-CoA. Decanoyl-CoA + FAD <=> trans-Dec-2-enoyl-CoA + FADH2 (R04754, EC 1.3.8.7). Catalysed by acyl-CoA dehydrogenase: IAI58_04055.
14) trans-Dec-2-enoyl-CoA <=> (S)-Hydroxydecanoyl-CoA. (S)-Hydroxydecanoyl-CoA <=> trans-Dec-2-enoyl-CoA + H2O (R04744, EC 4.2.1.17). Catalysed by enoyl-CoA hydratase: IAI58_16880.
15) (S)-Hydroxydecanoyl-CoA <=> 3-Oxodecanoyl-CoA. (S)-Hydroxydecanoyl-CoA + NAD+ <=> 3-Oxodecanoyl-CoA + NADH + H+ (R04743, EC 1.1.1.35). Catalysed by 3-hydroxyacyl-CoA dehydrogenase: IAI58_14715.
16) 3-Oxodecanoyl-CoA <=> Octanoyl-CoA + Acetyl-CoA. Reaction R03778.
17) Octanoyl-CoA => trans-Oct-2-enoyl-CoA. Octanoyl-CoA + FAD <=> trans-Oct-2-enoyl-CoA + FADH2 (R03777, EC 1.3.8.7). Catalysed by acyl-CoA dehydrogenase: IAI58_04055.
18) trans-Oct-2-enoyl-CoA <=> (S)-3-Hydroxyoctanoyl-CoA. (S)-3-Hydroxyoctanoyl-CoA <=> trans-Oct-2-enoyl-CoA + H2O (R04746, EC 4.2.1.17). Catalysed by enoyl-CoA hydratase: IAI58_16880.
19) (S)-3-Hydroxyoctanoyl-CoA <=> 3-Oxooctanoyl-CoA. (S)-3-Hydroxyoctanoyl-CoA + NAD+ <=> 3-Oxooctanoyl-CoA + NADH + H+ (R04745, EC 1.1.1.35). Catalysed by 3-hydroxyacyl-CoA dehydrogenase: IAI58_14715.
20) 3-Oxooctanoyl-CoA <=> Hexanoyl-CoA + Acetyl-CoA. Reaction R04747.
21) Hexanoyl-CoA => trans-Hex-2-enoyl-CoA. Hexanoyl-CoA + FAD <=> trans-Hex-2-enoyl-CoA + FADH2 (R04751, EC 1.3.8.7). Catalysed by acyl-CoA dehydrogenase: IAI58_04055.
22) trans-Hex-2-enoyl-CoA <=> (S)-Hydroxyhexanoyl-CoA. (S)-Hydroxyhexanoyl-CoA <=> trans-Hex-2-enoyl-CoA + H2O (R04749, EC 4.2.1.17). Catalysed by enoyl-CoA hydratase: IAI58_16880.
23) (S)-Hydroxyhexanoyl-CoA <=> 3-Oxohexanoyl-CoA. (S)-Hydroxyhexanoyl-CoA + NAD+ <=> 3-Oxohexanoyl-CoA + NADH + H+ (R04748, EC 1.1.1.35). Catalysed by 3-hydroxyacyl-CoA dehydrogenase: IAI58_14715.
24) 3-Oxohexanoyl-CoA <=> Butanoyl-CoA + Acetyl-CoA. Acetyl-CoA + Butanoyl-CoA <=> CoA + 3-Oxohexanoyl-CoA (R01177, EC 2.3.1.9). Catalysed by acetyl-CoA C-acetyltransferase: IAI58_14330.
25) Butanoyl-CoA <=> Crotonoyl-CoA. Butanoyl-CoA + FAD <=> FADH2 + Crotonoyl-CoA (R01175, EC 1.3.8.7). Catalysed by acyl-CoA dehydrogenase: IAI58_04055.
26) Crotonoyl-CoA <=> (S)-3-Hydroxybutanoyl-CoA. (S)-3-Hydroxybutanoyl-CoA <=> Crotonoyl-CoA + H2O (R03026, EC 4.2.1.17). Catalysed by enoyl-CoA hydratase: IAI58_16880.
27) (S)-3-Hydroxybutanoyl-CoA <=> Acetoacetyl-CoA. (S)-3-Hydroxybutanoyl-CoA + NAD+ <=> Acetoacetyl-CoA + NADH + H+ (R01975, EC 1.1.1.35). Catalysed by 3-hydroxyacyl-CoA dehydrogenase: IAI58_14715.
28) Acetoacetyl-CoA <=> Acetyl-CoA. 2 Acetyl-CoA <=> CoA + Acetoacetyl-CoA (R00238, EC 2.3.1.9). Catalysed by acetyl-CoA C-acetyltransferase: IAI58_14330.

[Further reactions]
* Hexadecanoic acid => Palmitoyl-CoA. ATP + Hexadecanoic acid + CoA <=> AMP + Palmitoyl-CoA + Diphosphate (R01280, EC 6.2.1.3). Catalysed by long-chain-fatty-acid---CoA ligase: IAI58_09575.
* Hexadecanoyl-[acp] => 3-Oxostearoyl-[acp]. Hexadecanoyl-[acp] + Malonyl-[acyl-carrier protein] <=> 3-Oxostearoyl-[acp] + Acyl-carrier protein + CO2 (R07762, EC 2.3.1.179). Catalysed by 3-oxoacyl-[acyl-carrier-protein] synthase II: fabF.
* 3-Oxostearoyl-[acp] => (3R)-3-Hydroxyoctadecanoyl-[acyl-carrier protein]. 3-Oxostearoyl-[acp] + NADPH + H+ <=> (3R)-3-Hydroxyoctadecanoyl-[acyl-carrier protein] + NADP+ (R07763, EC 1.1.1.100). Catalysed by 3-oxoacyl-[acyl-carrier protein] reductase: IAI58_03765, IAI58_04025, fabG, IAI58_08375, IAI58_09395, IAI58_18475, IAI58_19940, IAI58_20295, IAI58_22180.
* (3R)-3-Hydroxyoctadecanoyl-[acyl-carrier protein] => (2E)-Octadecenoyl-[acp]. (3R)-3-Hydroxyoctadecanoyl-[acyl-carrier protein] <=> (2E)-Octadecenoyl-[acp] + H2O (R07764, EC 2.3.1.-, 4.2.1.-). Catalysed by 3-hydroxyacyl-[acyl-carrier-protein] dehydratase: fabZ.
* (2E)-Octadecenoyl-[acp] => Octadecanoyl-[acyl-carrier protein]. (2E)-Octadecenoyl-[acp] + NADH + H+ <=> Octadecanoyl-[acyl-carrier protein] + NAD+ (R07765, EC 1.3.1.9). Catalysed by enoyl-[acyl-carrier protein] reductase I: fabI; enoyl-[acyl-carrier protein] reductase II: IAI58_09635.

The pathway described above: Fatty acid metabolism - Roseomonas marmotae
KEGG pathway rmt01212
Class: Pathway map

[Modules complete in this genome]
* beta-Oxidation, acyl-CoA synthesis (M00086)
* Fatty acid biosynthesis, initiation (M00082)
* Fatty acid biosynthesis, elongation (M00083)
